Alternate Carbon Metabolism in an organism or community that the file does not name
Subsystem of iAPECO1_1312 (pascalaldo/bigg_models_data), a genome-scale metabolic model of an organism or community that the file does not name. It holds 172 reactions and 150 genes.
The model file names no subsystems; reactions are grouped by the subsystem or pathway that their identifiers have in BiGG, VMH, KEGG or MetaCyc, so a group may be only a fragment of its pathway.

reaction | equation | compartment | EC | gene rule | PMID
arabinose-5-phosphate isomerase | D-Ribulose 5-phosphate ⇌ D-Arabinose 5-phosphate | cytosol | 5.3.1.13 | APECO1_3238 or APECO1_3818 | -
alpha-amylase | 1,4-alpha-D-glucan → Maltohexaose | cytosol | - | APECO1_968 | -
Amylomaltase (maltohexaose) | Maltose + Maltohexaose → D-Glucose + Maltoheptaose | cytosol | 2.4.1.25 | APECO1_3050 | -
D-glucose O-acetyltransferase | Acetyl-CoA + D-Glucose ⇌ 6-Acetyl-D-glucose + Coenzyme A | cytosol | 2.3.1.79 | APECO1_15532 | -
xylose isomerase | D-Glucose ⇌ D-Fructose | cytosol | 5.3.1.5 | APECO1_2884 | -
hexokinase (D-fructose:ATP) | ATP + D-Fructose → ADP + D-Fructose 6-phosphate + H+ | cytosol | 2.7.1.1, 2.7.1.4 | APECO1_1615 | -
Allulose 6-phosphate epimerase | Allulose 6-phosphate ⇌ D-Fructose 6-phosphate | cytosol | 5.1.3, 5.1.3.- | APECO1_2365 | -
D-fructose 6-phosphate phosphatase | D-Fructose 6-phosphate + H2O → D-Fructose + Phosphate | cytosol | - | APECO1_1271 | -
mannitol-1-phosphate 5-dehydrogenase | D-Mannitol 1-phosphate + Nicotinamide adenine dinucleotide ⇌ D-Fructose 6-phosphate + H+ + Nicotinamide adenine dinucleotide - reduced | cytosol | 1.1.1.17 | APECO1_2857 | -
mannose-6-phosphate isomerase | D-Mannose 6-phosphate ⇌ D-Fructose 6-phosphate | cytosol | 5.3.1.8 | APECO1_696 | -
sorbitol-6-phosphate dehydrogenase | Nicotinamide adenine dinucleotide + D-Sorbitol 6-phosphate ⇌ D-Fructose 6-phosphate + H+ + Nicotinamide adenine dinucleotide - reduced | cytosol | 1.1.1.140 | APECO1_3821 | -
Maltodextrin glucosidase (maltoheptaose) | H2O + Maltoheptaose → D-Glucose + Maltohexaose | cytosol | 3.2.1.20 | APECO1_1607 | -
Maltodextrin glucosidase (maltohexaose) | H2O + Maltohexaose → D-Glucose + Maltopentaose | cytosol | 3.2.1.20 | APECO1_1607 | -
Amylomaltase (maltopentaose) | Maltose + Maltopentaose → D-Glucose + Maltohexaose | cytosol | 2.4.1.25 | APECO1_3050 | -
Maltodextrin phosphorylase (maltohexaose) | Maltohexaose + Phosphate ⇌ D-Glucose 1-phosphate + Maltopentaose | cytosol | 2.4.1.1 | APECO1_3049 | -
Maltodextrin phosphorylase (maltopentaose) | Maltopentaose + Phosphate ⇌ D-Glucose 1-phosphate + Maltotetraose | cytosol | 2.4.1.1 | APECO1_3049 | -
Maltodextrin phosphorylase (maltoheptaose) | Maltoheptaose + Phosphate ⇌ D-Glucose 1-phosphate + Maltohexaose | cytosol | 2.4.1.1 | APECO1_3049 | -
phosphoglucomutase | D-Glucose 1-phosphate ⇌ D-Glucose 6-phosphate | cytosol | 5.4.2.2, 5.4.2.5, 5.4.2.8 | APECO1_3831 or APECO1_1376 | -
alpha,alpha-trehalose-phosphate synthase (UDP-forming) | D-Glucose 6-phosphate + UDPglucose → H+ + alpha,alpha'-Trehalose 6-phosphate + UDP | cytosol | 2.4.1.15 | APECO1_942 | -
trehalose-6-phosphate hydrolase | H2O + alpha,alpha'-Trehalose 6-phosphate → D-Glucose 6-phosphate + D-Glucose | cytosol | 3.2.1.122, 3.2.1.93 | APECO1_2153 | -
trehalose-phosphatase | H2O + alpha,alpha'-Trehalose 6-phosphate → Phosphate + Trehalose | cytosol | 3.1.3.12 | APECO1_943 | -
alpha,alpha-trehalase | H2O + Trehalose → 2 D-Glucose | cytosol | 3.2.1.28 | APECO1_2929 | -
UDPglucose--hexose-1-phosphate uridylyltransferase | alpha-D-Galactose 1-phosphate + UDPglucose ⇌ D-Glucose 1-phosphate + UDPgalactose | cytosol | 2.7.7.12 | APECO1_1330 | -
UDPglucose 4-epimerase | UDPglucose ⇌ UDPgalactose | cytosol | 5.1.3.2 | APECO1_1329 | -
Amylomaltase (maltotetraose) | Maltose + Maltotetraose → D-Glucose + Maltopentaose | cytosol | 2.4.1.25 | APECO1_3050 | -
Maltodextrin glucosidase (maltopentaose) | H2O + Maltopentaose → D-Glucose + Maltotetraose | cytosol | 3.2.1.20, 3.2.1.74 | APECO1_1607 | -
Maltodextrin glucosidase (maltotetraose) | H2O + Maltotetraose → D-Glucose + Maltotriose | cytosol | - | APECO1_1607 | -
Amylomaltase (maltotriose) | Maltose + Maltotriose → D-Glucose + Maltotetraose | cytosol | 2.4.1.25 | APECO1_3050 | -
Maltodextrin glucosidase (maltotriose) | H2O + Maltotriose → D-Glucose + Maltose | cytosol | 3.2.1.20 | APECO1_1607 | -
maltose O-acetyltransferase | Acetyl-CoA + Maltose ⇌ Acetyl-maltose + Coenzyme A | cytosol | 2.3.1.79 | APECO1_15532 | -
alpha-amylase (periplasm) | 1,4-alpha-D-glucan → Maltohexaose | periplasm | - | APECO1_2879 | -
Arbutin 6-phosphate glucohydrolase | Arbutin 6-phosphate + H2O → D-Glucose 6-phosphate + Hydroquinone | cytosol | 3.2.1.86 | APECO1_3626 | -
acetyl-CoA:acetoacetyl-CoA transferase | Acetoacetate + Acetyl-CoA → Acetoacetyl-CoA + Acetate | cytosol | 2.8.3.8, 2.8.3.9 | APECO1_4338 and APECO1_4337 | -
N-acetylmuramate 6-phosphate hydrolase | N-acetylmuramate 6-phosphate + H2O → N-Acetyl-D-glucosamine 6-phosphate + D-Lactate | cytosol | 4.2.1.126 | APECO1_4119 | -
N-acetylglucosamine-6-phosphate deacetylase | N-Acetyl-D-glucosamine 6-phosphate + H2O → Acetate + D-Glucosamine 6-phosphate | cytosol | 3.5.1.25 | APECO1_1395 | -
glucosamine-6-phosphate deaminase | D-Glucosamine 6-phosphate + H2O → D-Fructose 6-phosphate + Ammonium | cytosol | 3.5.99.6 | APECO1_1394 | -
N-acetylmannosamine 6-phosphate epimerase | N-Acetyl-D-mannosamine 6-phosphate ⇌ N-Acetyl-D-glucosamine 6-phosphate | cytosol | 5.1.3.9 | APECO1_3220 | -
N-Acetylneuraminate lyase | N-Acetylneuraminate → N-Acetyl-D-mannosamine + Pyruvate | cytosol | 4.1.3.3 | APECO1_3218 | -
N-acetyl-D-mannosamine kinase | N-Acetyl-D-mannosamine + ATP → N-Acetyl-D-mannosamine 6-phosphate + ADP + H+ | cytosol | 2.7.1.60 | APECO1_3221 | -
2-dehydro-3-deoxy-6-phosphogalactonate aldolase | 2-Dehydro-3-deoxy-D-galactonate 6-phosphate ⇌ Glyceraldehyde 3-phosphate + Pyruvate | cytosol | 4.1.2.21, 4.1.2.55 | APECO1_2764 | -
Tagatose-bisphosphate aldolase | D-Tagatose 1,6-biphosphate ⇌ Dihydroxyacetone phosphate + Glyceraldehyde 3-phosphate | cytosol | 4.1.2.40 | (APECO1_3297 and APECO1_3290) or (APECO1_4450 and APECO1_4449) | -
L-fuculose 1-phosphate aldolase | L-Fuculose 1-phosphate ⇌ Dihydroxyacetone phosphate + L-Lactaldehyde | cytosol | 4.1.2.17 | APECO1_3786 or APECO1_3731 | -
glycerol-3-phosphate dehydrogenase (NADP) | Glycerol 3-phosphate + Nicotinamide adenine dinucleotide phosphate ⇌ Dihydroxyacetone phosphate + H+ + Nicotinamide adenine dinucleotide phosphate - reduced | cytosol | 1.1.1.94 | APECO1_2847 | -
Rhamnulose-1-phosphate aldolase | L-Rhamnulose 1-phosphate ⇌ Dihydroxyacetone phosphate + L-Lactaldehyde | cytosol | 4.1.2.19 | APECO1_2566 | -
lactaldehyde dehydrogenase | H2O + L-Lactaldehyde + Nicotinamide adenine dinucleotide → 2 H+ + L-Lactate + Nicotinamide adenine dinucleotide - reduced | cytosol | 1.2.1.22 | APECO1_566 | -
lacaldehyde reductase (S-propane-1,2-diol forming) | H+ + L-Lactaldehyde + Nicotinamide adenine dinucleotide - reduced ⇌ (S)-Propane-1,2-diol + Nicotinamide adenine dinucleotide | cytosol | 1.1.1.77 | APECO1_3732 | -
methylisocitrate lyase | methylisocitrate ⇌ Pyruvate + Succinate | cytosol | 4.1.3.30 | APECO1_1657 | -
Propanoyl-CoA: succinate CoA-transferase | Propanoyl-CoA + Succinate → Propionate (n-C3:0) + Succinyl-CoA | cytosol | 2.8.3.1 | APECO1_3613 | -
acetate-CoA ligase (ADP-forming) | ATP + Coenzyme A + Propionate (n-C3:0) → ADP + Phosphate + Propanoyl-CoA | cytosol | 6.2.1.13 | APECO1_2386 | -
2-methylcitrate synthase | H2O + Oxaloacetate + Propanoyl-CoA → 2-Methylcitrate + Coenzyme A + H+ | cytosol | 2.3.3.5 | APECO1_1656 | -
2-methylcitrate dehydratase | 2-Methylcitrate → cis-2-Methylaconitate + H2O | cytosol | 4.2.1.79 | APECO1_1655 | -
2-methylisocitrate dehydratase | cis-2-Methylaconitate + H2O ⇌ methylisocitrate | cytosol | 4.2.1.99 | APECO1_1867 | -
Phosphate acetyltransferase | Phosphate + Propanoyl-CoA → Coenzyme A + Propanoyl phosphate | cytosol | 2.3.1.222, 2.3.1.8 | pta | -
Propionate kinase | ADP + Propanoyl phosphate ⇌ ATP + Propionate (n-C3:0) | cytosol | 2.7.2.15 | APECO1_3309 | -
Methylmalonyl-CoA mutase | Succinyl-CoA → (S)-Methylmalonyl-CoA | cytosol | - | APECO1_3613 | -
Methylmalonyl CoA mutase | Succinyl-CoA → R Methylmalonyl CoA | cytosol | 5.4.99.2 | APECO1_3613 | -
adenosine hydrolase | Adenosine + H2O → Adenine + D-Ribose | cytosol | 3.2.2.1, 3.2.2.7, 3.2.2.8 | APECO1_1953 | -
ribokinase | ATP + D-Ribose → ADP + H+ + alpha-D-Ribose 5-phosphate | cytosol | 2.7.1.15 | APECO1_2711 | -
phosphopentomutase | alpha-D-Ribose 1-phosphate ⇌ alpha-D-Ribose 5-phosphate | cytosol | 5.4.2, 5.4.2.2, 5.4.2.7 | APECO1_3083 or APECO1_1998 | -
ribose 5-phosphate phosphatase | H2O + alpha-D-Ribose 5-phosphate → Phosphate + D-Ribose | cytosol | - | APECO1_1271 | -
alcohol dehydrogenase (glycerol) | D-Glyceraldehyde + H+ + Nicotinamide adenine dinucleotide - reduced ⇌ Glycerol + Nicotinamide adenine dinucleotide | cytosol | 1.1.1.21, 1.1.1.72 | APECO1_1645 | -
Glycerol dehydrogenase | Glycerol + Nicotinamide adenine dinucleotide → Dihydroxyacetone + H+ + Nicotinamide adenine dinucleotide - reduced | cytosol | 1.1.1.6 | APECO1_2521 | -
Dihydroxyacetone phosphotransferase | Dihydroxyacetone + Phosphoenolpyruvate → Dihydroxyacetone phosphate + Pyruvate | cytosol | 2.7.1.121 | APECO1_317 and APECO1_316 and APECO1_315 and ptsH and APECO1_4129 | -
glycerol kinase | ATP + Glycerol → ADP + Glycerol 3-phosphate + H+ | cytosol | 2.7.1.30 | APECO1_2543 | -
glycerol-3-phosphatase | Glycerol 3-phosphate + H2O → Glycerol + Phosphate | cytosol | 3.1.3.2, 3.1.3.21 | APECO1_1271 | -
aldehyde dehydrogenase (propanal, NADP) | H2O + Nicotinamide adenine dinucleotide phosphate + Propanal → 2 H+ + Nicotinamide adenine dinucleotide phosphate - reduced + Propionate (n-C3:0) | cytosol | - | APECO1_2866 | -
aldehyde dehydrogenase (butanal, NAD) | Butanal + H2O + Nicotinamide adenine dinucleotide → Butyrate (n-C4:0) + 2 H+ + Nicotinamide adenine dinucleotide - reduced | cytosol | - | - | -
Acetyl-CoA:butyrate-CoA transferase | Acetyl-CoA + Butyrate (n-C4:0) → Acetate + Butanoyl-CoA | cytosol | 2.8.3.8 | APECO1_4338 and APECO1_4337 | -
Allose kinase | D-Allose + ATP → ADP + D-Allose 6-phosphate + H+ | cytosol | 2.7.1.55 | APECO1_2366 | -
Allose 6-phosphate isomerase | D-Allose 6-phosphate ⇌ Allulose 6-phosphate | cytosol | 5.3.1.6 | APECO1_2360 | -
allantoate amidohydrolase | Allantoate + 2 H2O + 2 H+ → CO2 + 2 Ammonium + (-)-Ureidoglycolate | cytosol | 3.5.3.9 | APECO1_1499 | -
ureidoglycolate dehydrogenase | Nicotinamide adenine dinucleotide + (-)-Ureidoglycolate → H+ + Nicotinamide adenine dinucleotide - reduced + Oxalureate | cytosol | 1.1.1.154, 1.1.1.350 | APECO1_1498 | -
altronate hydrolase | D-Altronate → 2-Dehydro-3-deoxy-D-gluconate + H2O | cytosol | 4.2.1.7 | APECO1_3328 | -
2-dehydro-3-deoxygluconokinase | 2-Dehydro-3-deoxy-D-gluconate + ATP → 2-Dehydro-3-deoxy-D-gluconate 6-phosphate + ADP + H+ | cytosol | 2.7.1.178, 2.7.1.45 | APECO1_2922 | -
L-arabinose isomerase | L-Arabinose ⇌ L-Ribulose | cytosol | 5.3.1.4, 5.3.1.5 | APECO1_1922 | -
L-ribulokinase (L-ribulose) | ATP + L-Ribulose → ADP + H+ + L-Ribulose 5-phosphate | cytosol | 2.7.1.16 | APECO1_1921 | -
L-ribulose-phosphate 4-epimerase | L-Ribulose 5-phosphate ⇌ D-Xylulose 5-phosphate | cytosol | 5.1.3.4 | APECO1_2194 or yiaS or APECO1_1923 | -
L-ascorbate 6-phosphate lactonase | L-ascorbate-6-phosphate + H2O → 3-keto-L-gulonate-6-phosphate + H+ | cytosol | 3.1.1, 3.1.1.- | APECO1_2200 | -
3-keto-L-gulonate 6-phosphate decarboxylase | 3-keto-L-gulonate-6-phosphate + H+ → CO2 + L-Xylulose 5-phosphate | cytosol | 4.1.1.85 | APECO1_2196 or APECO1_2869 | -
L-xylulose 5-phosphate 3-epimerase | L-Xylulose 5-phosphate → L-Ribulose 5-phosphate | cytosol | 5.-.-.-, 5.1.3.22 | APECO1_2195 | -
Cytidine hydrolase | Cytidine + H2O → Cytosine + D-Ribose | cytosol | 3.2.2.3, 3.2.2.8 | APECO1_43912 or APECO1_1412 or APECO1_1953 | -
2,3-diaminopropionate amonnia lyase | 2,3-diaminopropionate + H2O → 2 Ammonium + Pyruvate | cytosol | 4.3.1.15 | APECO1_3655 | -
diacetylchitobiose-6-phosphate hydrolase | diacetylchitobiose-6-phosphate + H2O → N-Acetyl-D-glucosamine 6-phosphate + N-Acetyl-D-glucosamine | cytosol | - | APECO1_803 | -
dihydropteridine reductase | 6,7-Dihydropteridine + 3 H+ + Nicotinamide adenine dinucleotide phosphate - reduced → Nicotinamide adenine dinucleotide phosphate + 5,6,7,8-tetrahydropteridine | cytosol | 1.5.1.34 | APECO1_1470 | - Closed in the default model.
dihydropteridine reductase (NADH) | 6,7-Dihydropteridine + 3 H+ + Nicotinamide adenine dinucleotide - reduced → Nicotinamide adenine dinucleotide + 5,6,7,8-tetrahydropteridine | cytosol | 1.5.1.34 | APECO1_1470 | - Closed in the default model.
2,5-diketo-D-gluconate reductase | 2,5-diketo-D-gluconate + H+ + Nicotinamide adenine dinucleotide phosphate - reduced → 2-Dehydro-L-gulonate + Nicotinamide adenine dinucleotide phosphate | cytosol | - | APECO1_1783 or APECO1_3413 | -
2-Dehydro-L-gulonate reductase to gluconate (NADH) | 2-Dehydro-L-gulonate + H+ + Nicotinamide adenine dinucleotide - reduced → D-Gluconate + Nicotinamide adenine dinucleotide | cytosol | - | APECO1_2895 | -
5-dehydro-D-gluconate reductase | 5-Dehydro-D-gluconate + H+ + Nicotinamide adenine dinucleotide phosphate - reduced ⇌ D-Gluconate + Nicotinamide adenine dinucleotide phosphate | cytosol | 1.1.1, 1.1.1.69 | APECO1_2128 | -
gluconokinase | ATP + D-Gluconate → 6-Phospho-D-gluconate + ADP + H+ | cytosol | 2.7.1.12 | APECO1_2126 or APECO1_3021 | -
2-Dehydro-L-gulonate reductase to gluconate (NADPH) | 2-Dehydro-L-gulonate + H+ + Nicotinamide adenine dinucleotide phosphate - reduced → D-Gluconate + Nicotinamide adenine dinucleotide phosphate | cytosol | - | APECO1_2895 | -
2-dehydro-L-gulonate reductase (NADH) | 2-Dehydro-L-gulonate + H+ + Nicotinamide adenine dinucleotide - reduced → L-Idonate + Nicotinamide adenine dinucleotide | cytosol | - | APECO1_2895 | -
L-idonate 5-dehydrogenase | 5-Dehydro-D-gluconate + H+ + Nicotinamide adenine dinucleotide - reduced ⇌ L-Idonate + Nicotinamide adenine dinucleotide | cytosol | 1.1.1.264, 1.1.1.366 | APECO1_2127 | -
2-dehydro-L-gulonate reductase (NADPH) | 2-Dehydro-L-gulonate + H+ + Nicotinamide adenine dinucleotide phosphate - reduced → L-Idonate + Nicotinamide adenine dinucleotide phosphate | cytosol | - | APECO1_2895 | -
2,5-diketo-D-gluconate reductase (NADH) | 2,5-diketo-D-gluconate + H+ + Nicotinamide adenine dinucleotide - reduced → 5-Dehydro-D-gluconate + Nicotinamide adenine dinucleotide | cytosol | - | APECO1_2895 | -
L-indonate 5-dehydrogenase (NADP) | 5-Dehydro-D-gluconate + H+ + Nicotinamide adenine dinucleotide phosphate - reduced → L-Idonate + Nicotinamide adenine dinucleotide phosphate | cytosol | 1.1.1.264 | APECO1_2127 | -
2,5-diketo-D-gluconate reductase (NADPH) | 2,5-diketo-D-gluconate + H+ + Nicotinamide adenine dinucleotide phosphate - reduced → 5-Dehydro-D-gluconate + Nicotinamide adenine dinucleotide phosphate | cytosol | 1.1.1, 1.1.1.215 | APECO1_2895 | -
2,3 dioxo-L-gulonate reductase | 2,3-Dioxo-L-gulonate + H+ + Nicotinamide adenine dinucleotide - reduced → 3-Dehydro-L-gulonate + Nicotinamide adenine dinucleotide | cytosol | 1.1.1.130 | APECO1_2875 | -
3-keto-L-gulonate kinase | 3-Dehydro-L-gulonate + ATP → 3-keto-L-gulonate-6-phosphate + ADP + H+ | cytosol | 2.7.1.53 | APECO1_2870 | -
D(-)-tartrate dehydratase | D-tartrate → H2O + Oxaloacetate | cytosol | 4.2.1.81 | APECO1_695 | -
L-fucose isomerase | L-Fucose ⇌ L-fuculose | cytosol | 5.3.1.3 | APECO1_3729 | -
L-fuculokinase | ATP + L-fuculose → ADP + L-Fuculose 1-phosphate + H+ | cytosol | 2.7.1.51 | APECO1_3728 | -
fructose-1-phosphate kinase | ATP + D-Fructose 1-phosphate → ADP + D-Fructose 1,6-bisphosphate + H+ | cytosol | 2.7.1.56 | APECO1_4386 | -
glycerol-2-phosphate phosphatase | Glycerol 2-phosphate + H2O → Glycerol + Phosphate | cytosol | 3.1.3.19 | APECO1_3992 | -
glycerol 2-phosphate phosphatase (periplasmic) | Glycerol 2-phosphate + H2O → Glycerol + Phosphate | periplasm | 3.1.3.19 | APECO1_2401 | -
galactarate dehydratase | D-Galactarate → 5-Dehydro-4-deoxy-D-glucarate + H2O | cytosol | 4.2.1.42 | APECO1_3299 | -
5-dehydro-4-deoxyglucarate aldolase | 5-Dehydro-4-deoxy-D-glucarate → 2-Hydroxy-3-oxopropanoate + Pyruvate | cytosol | 4.1.2.20 | APECO1_3301 | -
hydroxypyruvate isomerase | Hydroxypyruvate ⇌ 2-Hydroxy-3-oxopropanoate | cytosol | 5.3.1.22 | APECO1_1506 | -
tartronate semialdehyde reductase | 2-Hydroxy-3-oxopropanoate + H+ + Nicotinamide adenine dinucleotide - reduced ⇌ (R)-Glycerate + Nicotinamide adenine dinucleotide | cytosol | 1.1.1, 1.1.1.60 | APECO1_1505 or APECO1_3302 | -
L-galactonate oxidoreductase | L-Galactonate + Nicotinamide adenine dinucleotide → H+ + Nicotinamide adenine dinucleotide - reduced + D-Tagaturonate | cytosol | 1.1.1. | APECO1_2066 | -
glucuronate isomerase (D-galacturonate) | D-Galacturonate ⇌ D-Tagaturonate | cytosol | 5.3.1.12 | APECO1_3327 | -
tagaturonate reductase | D-Altronate + Nicotinamide adenine dinucleotide ⇌ H+ + Nicotinamide adenine dinucleotide - reduced + D-Tagaturonate | cytosol | 1.1.1.58 | APECO1_641 | -
galactonate dehydratase | D-Galactonate → 2-Dehydro-3-deoxy-D-galactonate + H2O | cytosol | 4.2.1.140, 4.2.1.6 | APECO1_2765 | -
2-dehydro-3-deoxygalactonokinase | 2-Dehydro-3-deoxy-D-galactonate + ATP → 2-Dehydro-3-deoxy-D-galactonate 6-phosphate + ADP + H+ | cytosol | 2.7.1.178, 2.7.1.58 | APECO1_2763 | -
aldose-1-epimerase | beta D-Galactose → D-Galactose | periplasm | 5.1.3.3 | APECO1_1332 | -
a-galactosidase (melibiose) | H2O + Melibiose → D-Galactose + D-Glucose | cytosol | 3.2.1.22 | APECO1_2332 | -
galactokinase | ATP + D-Galactose ⇌ ADP + alpha-D-Galactose 1-phosphate + H+ | cytosol | 2.7.1.6 | APECO1_1135 or APECO1_1331 | -
glucarate dehydratase | D-Glucarate → 5-Dehydro-4-deoxy-D-glucarate + H2O | cytosol | 4.2.1.40 | APECO1_3743 or APECO1_3744 | -
Galactitol-1-phosphate dehydrogenase | Galactitol 1-phosphate + Nicotinamide adenine dinucleotide ⇌ H+ + Nicotinamide adenine dinucleotide - reduced + D-Tagatose 6-phosphate | cytosol | 1.1.1.251, 1.1.1. | APECO1_4454 | -
Phosphofructokinase | ATP + D-Tagatose 6-phosphate → ADP + H+ + D-Tagatose 1,6-biphosphate | cytosol | 2.7.1.11, 2.7.1.144, 2.7.1.56 | APECO1_2553 | -
glucuronate isomerase (D-glucuronate) | D-Glucuronate ⇌ D-Fructuronate | cytosol | 5.3.1.12 | APECO1_3327 | -
Mannonate oxidoreductase | D-Mannonate + Nicotinamide adenine dinucleotide ⇌ D-Fructuronate + H+ + Nicotinamide adenine dinucleotide - reduced | cytosol | 1.1.1.57 | APECO1_2108 | -
Hydroxypyruvate reductase (NADH) | H+ + Hydroxypyruvate + Nicotinamide adenine dinucleotide - reduced → (R)-Glycerate + Nicotinamide adenine dinucleotide | cytosol | 1.1.1.26, 1.1.1.29, 1.1.1.81 | APECO1_118 or APECO1_2895 | -
Hydroxypyruvate reductase (NADPH) | H+ + Hydroxypyruvate + Nicotinamide adenine dinucleotide phosphate - reduced → (R)-Glycerate + Nicotinamide adenine dinucleotide phosphate | cytosol | 1.1.1, 1.1.1.79, 1.1.1.81 | APECO1_118 or APECO1_2895 | -
Acetyl-CoA:hexanoate-CoA transferase | Acetyl-CoA + Hexanoate (n-C6:0) → Acetate + Hexanoyl-CoA (n-C6:0CoA) | cytosol | 2.8.3.8 | APECO1_4338 and APECO1_4337 | -
b-galactosidase | H2O + Lactose → D-Galactose + D-Glucose | cytosol | 3.2.1.108, 3.2.1.23 | APECO1_1649 | -
b-galactosidase | H2O + Lactose → D-Galactose + D-Glucose | periplasm | 3.2.1.108, 3.2.1.23 | APECO1_4417 | -
Lyxose isomerase | L-Lyxose → L-Xylulose | cytosol | 5.3.1.- | APECO1_2565 | -
L-xylulokinase | ATP + L-Xylulose → ADP + H+ + L-Xylulose 5-phosphate | cytosol | 2.7.1.53 | APECO1_1921 or APECO1_2870 | -
malate decarboxylating oxidoreductase (decarboxylating) | D-Malate + Nicotinamide adenine dinucleotide → CO2 + Nicotinamide adenine dinucleotide - reduced + Pyruvate | cytosol | 1.1.1.83 | dmlA | -
D-mannonate hydrolyase | D-Mannonate → 2-Dehydro-3-deoxy-D-gluconate + H2O | cytosol | 4.2.1.8 | APECO1_2109 | -
2-Oxobutanoate formate lyase | 2-Oxobutanoate + Coenzyme A → Formate + Propanoyl-CoA | cytosol | 2.3.1, 2.3.1.54 | ((APECO1_1190 and APECO1_3310) and APECO1_3953) or (APECO1_1190 and APECO1_3310) | -
Formyl-CoA Transferase | Formyl-CoA + Oxalate ⇌ Formate + Oxalyl-CoA | cytosol | 2.8.3.16 | APECO1_4162 | -
Oxalyl-CoA decarboxylase | H+ + Oxalyl-CoA → CO2 + Formyl-CoA | cytosol | 4.1.1.8 | APECO1_4163 | -
Phosphoglycolate phosphatase | 2-Phosphoglycolate + H2O → Glycolate + Phosphate | cytosol | 3.1.3.18 | APECO1_3078 | -
Glycolate oxidase | Glycolate + Ubiquinone-8 → Glyoxylate + Ubiquinol-8 | cytosol | - | APECO1_3448 and glcF and APECO1_3449 | -
Glycolate oxidase | Glycolate + Menaquinone 8 → Glyoxylate + Menaquinol 8 | cytosol | - | APECO1_3448 and glcF and APECO1_3449 | -
Glycolate oxidase | 2-Demethylmenaquinone 8 + Glycolate → 2-Demethylmenaquinol 8 + Glyoxylate | cytosol | - | APECO1_3448 and glcF and APECO1_3449 | -
Phytase (periplasm) | 6 H2O + myo-Inositol hexakisphosphate → myo-Inositol + 6 Phosphate | periplasm | - | APECO1_84 | -
phosphomannomutase | D-Mannose 1-phosphate ⇌ D-Mannose 6-phosphate | cytosol | 5.4.2.8 | APECO1_1138 | -
mannose 6-phosphate phosphatase | H2O + D-Mannose 6-phosphate → D-Mannose + Phosphate | cytosol | - | APECO1_1271 | -
hexokinase (D-mannose:ATP) | ATP + D-Mannose → ADP + H+ + D-Mannose 6-phosphate | cytosol | 2.7.1.1, 2.7.1.7 | - | -
phosphopentomutase 2 (deoxyribose) | 2-Deoxy-D-ribose 1-phosphate ⇌ 2-Deoxy-D-ribose 5-phosphate | cytosol | 5.4.2.7 | APECO1_1998 | -
deoxyribose-phosphate aldolase | 2-Deoxy-D-ribose 5-phosphate → Acetaldehyde + Glyceraldehyde 3-phosphate | cytosol | 4.1.2.4 | APECO1_2000 | -
aldehyde dehydrogenase (acetaldehyde, NADP) | Acetaldehyde + H2O + Nicotinamide adenine dinucleotide phosphate → Acetate + 2 H+ + Nicotinamide adenine dinucleotide phosphate - reduced | cytosol | 1.2.1.-, 1.2.1.4, 1.2.1.5 | APECO1_2866 | -
ribose 1-phosphokinase | ATP + alpha-D-Ribose 1-phosphate → ADP + H+ + D-Ribose 1,5-bisphosphate | cytosol | - | - | -
ribose-1,5-bisphosphokinase | ATP + D-Ribose 1,5-bisphosphate → ADP + 5-Phospho-alpha-D-ribose 1-diphosphate | cytosol | 2.7.4.23 | APECO1_2356 | -
ribose 5-phosphate phosphatase | H2O + alpha-D-Ribose 5-phosphate → Phosphate + D-Ribose | periplasm | - | APECO1_2401 | -
L-rhamnose isomerase | L-Rhamnose ⇌ L-Rhamnulose | cytosol | 5.3.1.14 | APECO1_2565 | -
rhamnulokinase | ATP + L-Rhamnulose → ADP + H+ + L-Rhamnulose 1-phosphate | cytosol | 2.7.1.5 | APECO1_2564 | -
L(+)-tartrate dehydratase | L-tartrate → H2O + Oxaloacetate | cytosol | 4.2.1.32 | APECO1_3353 and APECO1_3352 | -
Taurine dioxygenase | 2-Oxoglutarate + O2 + Taurine → Aminoacetaldehyde + CO2 + H+ + Sulfite + Succinate | cytosol | 1.14.11.17 | APECO1_1636 | -
alpha,alpha-trehalase (periplasm) | H2O + Trehalose → 2 D-Glucose | periplasm | 3.2.1.28 | APECO1_314 | -
UDP-N-acetyl-D-galactosamine pyrophosphohydrolase (periplasm) | H2O + UDP-N-acetyl-D-galactosamine → N-Acetyl-D-galactosamine 1-phosphate + 2 H+ + UMP | periplasm | 3.6.1.45 | APECO1_1535 | -
N-acetyl-D-galactosamine 1-phosphatase (periplasm) | N-Acetyl-D-galactosamine 1-phosphate + H2O → N-Acetyl-D-galactosamine + Phosphate | periplasm | 3.1.3.10 | - | -
UDP-N-acetyl-D-glucosamine pyrophosphohydrolase (periplasm) | H2O + UDP-N-acetyl-D-glucosamine → N-Acetyl-D-glucosamine 1-phosphate + 2 H+ + UMP | periplasm | 3.6.1.45 | APECO1_1535 | -
N-acetyl-D-glucosamine 1-phosphatase (periplasm) | N-Acetyl-D-glucosamine 1-phosphate + H2O → N-Acetyl-D-glucosamine + Phosphate | periplasm | 3.1.3.10 | - | -
UDPgalactose pyrophosphohydrolase | H2O + UDPgalactose → alpha-D-Galactose 1-phosphate + 2 H+ + UMP | periplasm | 3.6.1.45 | APECO1_1535 | -
D-galactose 1-phosphatase | alpha-D-Galactose 1-phosphate + H2O → D-Galactose + Phosphate | periplasm | 3.1.3.94 | APECO1_94 | -
UDPglucose pyrophosphohydrolase | H2O + UDPglucose → D-Glucose 1-phosphate + 2 H+ + UMP | periplasm | 3.6.1.45, 3.6.1.8, 3.6.1.9 | APECO1_1535 | -
UDP-D-glucuronate pyrophosphohydrolase (periplasm) | H2O + UDP-D-glucuronate → D-Glucuronate 1-phosphate + 2 H+ + UMP | periplasm | - | APECO1_1535 | -
Glucuronate 1-phosphate phosphatase (periplasm) | D-Glucuronate 1-phosphate + H2O → D-Glucuronate + Phosphate | periplasm | - | - | -
Uridine hydrolase | H2O + Uridine → D-Ribose + Uracil | cytosol | 3.2.2.3 | APECO1_43912 or APECO1_1412 or APECO1_1953 | -
xylose isomerase | D-Xylose ⇌ D-Xylulose | cytosol | 5.3.1.5 | APECO1_2884 | -
xylulokinase | ATP + D-Xylulose → ADP + H+ + D-Xylulose 5-phosphate | cytosol | 2.7.1.17 | APECO1_1921 or APECO1_2885 | -
D Tagatose 1 phosphate kinase | ATP + D-Tagatose-1-phosphate → ADP + H+ + D-Tagatose 1,6-biphosphate | cytosol | - | APECO1_793 | -
chitobiose-6-phosphate hydrolase | chitobiose-6-phosphate + H2O → N-Acetyl-D-glucosamine 6-phosphate + N-Acetyl-D-glucosamine | cytosol | - | APECO1_803 | - Closed in the default model.
Salicin hydrolase | H2O + Salicin → 2 Hydroxymethyl phenol + D-Glucose | cytosol | 3.2.1.21 | APECO1_650 | -
cellobiose hydrolase | Cellobiose 6 phosphate → D-Glucose 6-phosphate + D-Glucose | cytosol | 3.2.1.86 | APECO1_650 | -
cellobiose hydrolase | Cellobiose → 2 D-Glucose | cytosol | 3.2.1.21, 3.2.1.74 | APECO1_650 | -
L-fucose isomerase | D-Arabinose ⇌ D-Ribulose | cytosol | 5.3.1.3 | APECO1_3729 | -
Galactosamine-6-phosphate isomerase | N Acetyl D galactosamine 6 phosphate → D-Tagatose 6-phosphate | cytosol | - | APECO1_3286 | -
2,3-dehydroadipyl-CoA hydratase | 2,3-dehydroadipyl-CoA + H2O → (3S)-3-Hydroxyadipyl-CoA | cytosol | 4.2.1.17 | APECO1_2611 or APECO1_4225 | -

Genes: APECO1_2895, APECO1_2870, APECO1_2128, APECO1_3238, APECO1_3818, APECO1_968, APECO1_2879, APECO1_3626, APECO1_4338, APECO1_4337, APECO1_2386, APECO1_4119, APECO1_3218, APECO1_1953, APECO1_1395, APECO1_1645, APECO1_2866, APECO1_2366, APECO1_2360, APECO1_1499, APECO1_2365, APECO1_3328, APECO1_3050, APECO1_3220, APECO1_3221, APECO1_1922, APECO1_2200, APECO1_43912, APECO1_1412, APECO1_3655, APECO1_803, APECO1_2763, APECO1_2922, APECO1_2764, APECO1_317, APECO1_316, APECO1_315, ptsH, APECO1_4129, APECO1_1470, APECO1_1783, APECO1_3413, APECO1_2875, APECO1_2000, APECO1_695, APECO1_1271, APECO1_3729, APECO1_3728, APECO1_3786, APECO1_3731, APECO1_4162, APECO1_4386, APECO1_3992, APECO1_2401, APECO1_2847, APECO1_1394, APECO1_94, APECO1_3299, APECO1_2066, APECO1_2765, APECO1_1135, APECO1_1331, APECO1_1332, APECO1_2332, APECO1_15532, APECO1_3301, APECO1_3743, APECO1_3744, APECO1_4454, APECO1_2521, APECO1_3448, glcF, APECO1_3449, APECO1_2543, APECO1_2126, APECO1_3021, APECO1_3327, APECO1_1615, APECO1_1506, APECO1_118, APECO1_2127, APECO1_2196, APECO1_2869, APECO1_1649, APECO1_4417, APECO1_566, APECO1_3732, APECO1_2565, APECO1_2857, dmlA, APECO1_696, APECO1_2108, APECO1_1655, APECO1_1657, APECO1_1656, APECO1_1867, APECO1_1607, APECO1_3049, APECO1_3613, APECO1_2109, APECO1_1190, APECO1_3310, APECO1_3953, APECO1_4163, APECO1_2553, APECO1_3078, APECO1_3831, APECO1_1376, APECO1_84, APECO1_1138, APECO1_3309, APECO1_3083, APECO1_1998, pta, APECO1_2356, APECO1_2711, APECO1_1921, APECO1_2194, yiaS, APECO1_1923, APECO1_2564, APECO1_2566, APECO1_3821, APECO1_641, APECO1_3353, APECO1_3352, APECO1_1636, APECO1_3297, APECO1_3290, APECO1_4450, APECO1_4449, APECO1_2153, APECO1_943, APECO1_942, APECO1_2929, APECO1_314, APECO1_1505, APECO1_3302, APECO1_1535, APECO1_1329, APECO1_1330, APECO1_1498, APECO1_2195, APECO1_2884, APECO1_2885, APECO1_793, APECO1_650, APECO1_3286, APECO1_2611, APECO1_4225